# Cardiolipin Biosynthesis CL(18:1(11Z)/22:5(7Z,10Z,13Z,16Z,19Z)/18:1(9Z)/22:5(4Z,7Z,10Z,13Z,16Z)) (SMP0094284, PW095305)

Organism: Rattus norvegicus
Category: Metabolic

## Description
Cardiolipin (CL) is an important component of the inner mitochondrial membrane where it constitutes about 20% of the total lipid composition. It is essential for the optimal function of numerous enzymes that are involved in mitochondrial energy metabolism (Wikipedia). Cardiolipin biosynthesis occurs mainly in the mitochondria, but there also exists an alternative synthesis route for CDP-diacylglycerol that takes place in the endoplasmic reticulum. This second route may supplement this pathway. All membrane-localized enzymes are coloured dark green in the image. First, dihydroxyacetone phosphate (or glycerone phosphate) from glycolysis is used by the cytosolic enzyme glycerol-3-phosphate dehydrogenase [NAD(+)] to synthesize sn-glycerol 3-phosphate. Second, the mitochondrial outer membrane enzyme glycerol-3-phosphate acyltransferase esterifies an acyl-group to the sn-1 position of sn-glycerol 3-phosphate to form 1-acyl-sn-glycerol 3-phosphate (lysophosphatidic acid or LPA). Third, the enzyme 1-acyl-sn-glycerol-3-phosphate acyltransferase converts LPA into phosphatidic acid (PA or 1,2-diacyl-sn-glycerol 3-phosphate) by esterifying an acyl-group to the sn-2 position of the glycerol backbone. PA is then transferred to the inner mitochondrial membrane to continue cardiolipin synthesis. Fourth, magnesium-dependent phosphatidate cytidylyltransferase catalyzes the conversion of PA into CDP-diacylglycerol. Fifth, CDP-diacylglycerol--glycerol-3-phosphate 3-phosphatidyltransferase synthesizes phosphatidylglycerophosphate (PGP). Sixth, phosphatidylglycerophosphatase and protein-tyrosine phosphatase dephosphorylates PGP to form phosphatidylglycerol (PG). Last, cardiolipin synthase catalyzes the synthesis of cardiolipin by transferring a phosphatidyl group from a second CDP-diacylglycerol to PG. It requires a divalent metal cation cofactor.

## Reactions and transport
1. NADH + Dihydroxyacetone phosphate + Hydrogen Ion => NAD + Glycerol 3-phosphate; catalyst: Glycerol-3-phosphate dehydrogenase [NAD(+)], cytoplasmic (Gpd1l)
2. Glycerol 3-phosphate + cis-Vaccenoyl-CoA => Coenzyme A + LPA(18:1(11Z)/0:0); catalyst: Glycerol-3-phosphate acyltransferase 2, mitochondrial (Gpat2)
3. Clupanodonoyl-CoA + LPA(18:1(11Z)/0:0) => Coenzyme A + PA(18:1(11Z)/22:5(7Z,10Z,13Z,16Z,19Z)); catalyst: 1-acylglycerol-3-phosphate O-acyltransferase 1
4. Transport: PA(18:1(11Z)/22:5(7Z,10Z,13Z,16Z,19Z)) [Mitochondrial Outer Membrane] => PA(18:1(11Z)/22:5(7Z,10Z,13Z,16Z,19Z)) [Mitochondrial Inner Membrane]
5. Cytidine triphosphate + PA(18:1(11Z)/22:5(7Z,10Z,13Z,16Z,19Z)) => CDP-DG(18:1(11Z)/22:5(7Z,10Z,13Z,16Z,19Z)) + Pyrophosphate; catalyst: Phosphatidate cytidylyltransferase (Cds2); EC 2.7.7.41
6. CDP-DG(18:1(11Z)/22:5(7Z,10Z,13Z,16Z,19Z)) + Glycerol 3-phosphate => Cytidine monophosphate + PGP(18:1(11Z)/22:5(7Z,10Z,13Z,16Z,19Z)); catalyst: CDP-diacylglycerol--glycerol-3-phosphate 3-phosphatidyltransferase (Pgs1); EC 2.7.8.5
7. Water + PGP(18:1(11Z)/22:5(7Z,10Z,13Z,16Z,19Z)) => Phosphate + PG(18:1(11Z)/22:5(7Z,10Z,13Z,16Z,19Z)); catalyst: Phosphatidylglycerophosphatase and protein-tyrosine phosphatase 1 (Ptpmt1)
8. CDP-DG(18:1(9Z)/22:5(4Z,7Z,10Z,13Z,16Z)) + PG(18:1(11Z)/22:5(7Z,10Z,13Z,16Z,19Z)) => Cytidine monophosphate + CL(18:1(11Z)/22:5(7Z,10Z,13Z,16Z,19Z)/18:1(9Z)/22:5(4Z,7Z,10Z,13Z,16Z)); catalyst: Cardiolipin synthase (CMP-forming) (Crls1)

## Linked pathways
Glycolysis via Dihydroxyacetone phosphate

## Proteins
Phosphatidate cytidylyltransferase (Cds2, G3V8W2); Phosphatidylglycerophosphatase and protein-tyrosine phosphatase 1 (Ptpmt1, G3V7B6); CDP-diacylglycerol--glycerol-3-phosphate 3-phosphatidyltransferase (Pgs1, D4A5W8); Cardiolipin synthase (CMP-forming) (Crls1, Q5U2V5); Glycerol-3-phosphate dehydrogenase [NAD(+)] (Gpd1l, D3ZAP9); Glycerol-3-phosphate acyltransferase 2, mitochondrial (Gpat2, D3ZI76); 1-acylglycerol-3-phosphate O-acyltransferase 1

## Metabolites
CDP-DG(18:1(11Z)/22:5(7Z,10Z,13Z,16Z,19Z)); CDP-DG(18:1(9Z)/22:5(4Z,7Z,10Z,13Z,16Z)); CL(18:1(11Z)/22:5(7Z,10Z,13Z,16Z,19Z)/18:1(9Z)/22:5(4Z,7Z,10Z,13Z,16Z)); Clupanodonoyl-CoA; Coenzyme A; Cytidine monophosphate; Cytidine triphosphate; Dihydroxyacetone phosphate; Glycerol 3-phosphate; Hydrogen Ion; LPA(18:1(11Z)/0:0); NAD; NADH; PA(18:1(11Z)/22:5(7Z,10Z,13Z,16Z,19Z)); PG(18:1(11Z)/22:5(7Z,10Z,13Z,16Z,19Z)); PGP(18:1(11Z)/22:5(7Z,10Z,13Z,16Z,19Z)); Phosphate; Pyrophosphate; Water; cis-Vaccenoyl-CoA